Fatty acid metabolism - Oncorhynchus tshawytscha (Chinook salmon) (part 1 of 2)
KEGG pathway otw01212
Organism: Oncorhynchus tshawytscha (Chinook salmon) (Eukaryotes > Animals > Fishes > other Teleostei)
Projected from a reference pathway through KEGG orthologs, so not all of it need apply to this organism.
Class: Pathway map

## Fatty acid biosynthesis, elongation (module M00083, complete in this genome)
Step 1: Acetyl-[acyl-carrier protein] + Malonyl-[acyl-carrier protein] => Acetoacetyl-[acp]. Acetyl-[acyl-carrier protein] + Malonyl-[acyl-carrier protein] <=> Acetoacetyl-[acp] + CO2 + Acyl-carrier protein (R04355, EC 2.3.1.179, 2.3.1.85). Catalysed by fatty acid synthase, animal type: 112224492, 121841053; 3-oxoacyl-[acyl-carrier-protein] synthase II: oxsm (112264599).
Step 2: Acetoacetyl-[acp] => (3R)-3-Hydroxybutanoyl-[acyl-carrier protein]. (3R)-3-Hydroxybutanoyl-[acyl-carrier protein] + NADP+ <=> Acetoacetyl-[acp] + NADPH + H+ (R04533, EC 2.3.1.85, 1.1.1.-). Catalysed by fatty acid synthase, animal type: 112224492, 121841053; carbonyl reductase 4 / 3-oxoacyl-[acyl-carrier protein] reductase beta subunit: 112248991, cbr4 (112251591).
Step 3: (3R)-3-Hydroxybutanoyl-[acyl-carrier protein] => But-2-enoyl-[acyl-carrier protein]. (3R)-3-Hydroxybutanoyl-[acyl-carrier protein] <=> But-2-enoyl-[acyl-carrier protein] + H2O (R04428, EC 2.3.1.85, 4.2.1.-). Catalysed by fatty acid synthase, animal type: 112224492, 121841053; 3-hydroxyacyl-thioester dehydratase, animal type: 112255101.
Step 4: But-2-enoyl-[acyl-carrier protein] => Butyryl-[acp]. Butyryl-[acp] + NADP+ <=> But-2-enoyl-[acyl-carrier protein] + NADPH + H+ (R04430, EC 2.3.1.85, 1.3.1.-). Catalysed by fatty acid synthase, animal type: 112224492, 121841053; mitochondrial enoyl-[acyl-carrier protein] reductase / trans-2-enoyl-CoA reductase: 112217559, 112223100.
Step 5: Butyryl-[acp] + Malonyl-[acyl-carrier protein] => 3-Oxohexanoyl-[acp]. Butyryl-[acp] + Malonyl-[acyl-carrier protein] <=> 3-Oxohexanoyl-[acp] + CO2 + Acyl-carrier protein (R04952, EC 2.3.1.179, 2.3.1.85). Catalysed by fatty acid synthase, animal type: 112224492, 121841053; 3-oxoacyl-[acyl-carrier-protein] synthase II: oxsm.
Step 6: 3-Oxohexanoyl-[acp] => (3R)-3-Hydroxyhexanoyl-[acyl-carrier protein]. (3R)-3-Hydroxyhexanoyl-[acyl-carrier protein] + NADP+ <=> 3-Oxohexanoyl-[acp] + NADPH + H+ (R04953, EC 2.3.1.85, 1.1.1.-). Catalysed by fatty acid synthase, animal type: 112224492, 121841053; carbonyl reductase 4 / 3-oxoacyl-[acyl-carrier protein] reductase beta subunit: 112248991, cbr4.
Step 7: (3R)-3-Hydroxyhexanoyl-[acyl-carrier protein] => trans-Hex-2-enoyl-[acp]. (3R)-3-Hydroxyhexanoyl-[acyl-carrier protein] <=> trans-Hex-2-enoyl-[acp] + H2O (R04954, EC 2.3.1.85, 4.2.1.-). Catalysed by fatty acid synthase, animal type: 112224492, 121841053; 3-hydroxyacyl-thioester dehydratase, animal type: 112255101.
Step 8: trans-Hex-2-enoyl-[acp] => Hexanoyl-[acp]. Hexanoyl-[acp] + NADP+ <=> trans-Hex-2-enoyl-[acp] + NADPH + H+ (R04956, EC 2.3.1.85, 1.3.1.-). Catalysed by fatty acid synthase, animal type: 112224492, 121841053; mitochondrial enoyl-[acyl-carrier protein] reductase / trans-2-enoyl-CoA reductase: 112217559, 112223100.
Step 9: Hexanoyl-[acp] + Malonyl-[acyl-carrier protein] => 3-Oxooctanoyl-[acp]. Hexanoyl-[acp] + Malonyl-[acyl-carrier protein] <=> 3-Oxooctanoyl-[acp] + CO2 + Acyl-carrier protein (R04957, EC 2.3.1.179, 2.3.1.85). Catalysed by fatty acid synthase, animal type: 112224492, 121841053; 3-oxoacyl-[acyl-carrier-protein] synthase II: oxsm.
Step 10: 3-Oxooctanoyl-[acp] => (3R)-3-Hydroxyoctanoyl-[acyl-carrier protein]. (3R)-3-Hydroxyoctanoyl-[acyl-carrier protein] + NADP+ <=> 3-Oxooctanoyl-[acp] + NADPH + H+ (R04536, EC 2.3.1.85, 1.1.1.-). Catalysed by fatty acid synthase, animal type: 112224492, 121841053; carbonyl reductase 4 / 3-oxoacyl-[acyl-carrier protein] reductase beta subunit: 112248991, cbr4.
Step 11: (3R)-3-Hydroxyoctanoyl-[acyl-carrier protein] => trans-Oct-2-enoyl-[acp]. (3R)-3-Hydroxyoctanoyl-[acyl-carrier protein] <=> trans-Oct-2-enoyl-[acp] + H2O (R04537, EC 2.3.1.85, 4.2.1.-). Catalysed by fatty acid synthase, animal type: 112224492, 121841053; 3-hydroxyacyl-thioester dehydratase, animal type: 112255101.
Step 12: trans-Oct-2-enoyl-[acp] => Octanoyl-[acp]. Octanoyl-[acp] + NADP+ <=> trans-Oct-2-enoyl-[acp] + NADPH + H+ (R04959, EC 2.3.1.85, 1.3.1.-). Catalysed by fatty acid synthase, animal type: 112224492, 121841053; mitochondrial enoyl-[acyl-carrier protein] reductase / trans-2-enoyl-CoA reductase: 112217559, 112223100.
Step 13: Octanoyl-[acp] + Malonyl-[acyl-carrier protein] => 3-Oxodecanoyl-[acp]. Octanoyl-[acp] + Malonyl-[acyl-carrier protein] <=> 3-Oxodecanoyl-[acp] + CO2 + Acyl-carrier protein (R04960, EC 2.3.1.179, 2.3.1.85). Catalysed by fatty acid synthase, animal type: 112224492, 121841053; 3-oxoacyl-[acyl-carrier-protein] synthase II: oxsm.
Step 14: 3-Oxodecanoyl-[acp] => (3R)-3-Hydroxydecanoyl-[acyl-carrier protein]. (3R)-3-Hydroxydecanoyl-[acyl-carrier protein] + NADP+ <=> 3-Oxodecanoyl-[acp] + NADPH (R04534, EC 2.3.1.85, 1.1.1.-). Catalysed by fatty acid synthase, animal type: 112224492, 121841053; carbonyl reductase 4 / 3-oxoacyl-[acyl-carrier protein] reductase beta subunit: 112248991, cbr4.
Step 15: (3R)-3-Hydroxydecanoyl-[acyl-carrier protein] => trans-Dec-2-enoyl-[acp]. (3R)-3-Hydroxydecanoyl-[acyl-carrier protein] <=> trans-Dec-2-enoyl-[acp] + H2O (R04535, EC 2.3.1.85, 4.2.1.-). Catalysed by fatty acid synthase, animal type: 112224492, 121841053; 3-hydroxyacyl-thioester dehydratase, animal type: 112255101.
Step 16: trans-Dec-2-enoyl-[acp] => Decanoyl-[acp]. Decanoyl-[acp] + NADP+ <=> trans-Dec-2-enoyl-[acp] + NADPH + H+ (R04962, EC 2.3.1.85, 1.3.1.-). Catalysed by fatty acid synthase, animal type: 112224492, 121841053; mitochondrial enoyl-[acyl-carrier protein] reductase / trans-2-enoyl-CoA reductase: 112217559, 112223100.
Step 17: Decanoyl-[acp] + Malonyl-[acyl-carrier protein] => 3-Oxododecanoyl-[acp]. Decanoyl-[acp] + Malonyl-[acyl-carrier protein] <=> 3-Oxododecanoyl-[acp] + CO2 + Acyl-carrier protein (R04963, EC 2.3.1.179, 2.3.1.85). Catalysed by fatty acid synthase, animal type: 112224492, 121841053; 3-oxoacyl-[acyl-carrier-protein] synthase II: oxsm.
Step 18: 3-Oxododecanoyl-[acp] => (3R)-3-Hydroxydodecanoyl-[acyl-carrier protein]. (3R)-3-Hydroxydodecanoyl-[acyl-carrier protein] + NADP+ <=> 3-Oxododecanoyl-[acp] + NADPH + H+ (R04964, EC 2.3.1.85, 1.1.1.-). Catalysed by fatty acid synthase, animal type: 112224492, 121841053; carbonyl reductase 4 / 3-oxoacyl-[acyl-carrier protein] reductase beta subunit: 112248991, cbr4.
Step 19: (3R)-3-Hydroxydodecanoyl-[acyl-carrier protein] => trans-Dodec-2-enoyl-[acp]. (3R)-3-Hydroxydodecanoyl-[acyl-carrier protein] <=> trans-Dodec-2-enoyl-[acp] + H2O (R04965, EC 2.3.1.85, 4.2.1.-). Catalysed by fatty acid synthase, animal type: 112224492, 121841053; 3-hydroxyacyl-thioester dehydratase, animal type: 112255101.
Step 20: trans-Dodec-2-enoyl-[acp] => Dodecanoyl-[acyl-carrier protein]. Dodecanoyl-[acyl-carrier protein] + NADP+ <=> trans-Dodec-2-enoyl-[acp] + NADPH + H+ (R04725, EC 2.3.1.85, 1.3.1.-). Catalysed by fatty acid synthase, animal type: 112224492, 121841053; mitochondrial enoyl-[acyl-carrier protein] reductase / trans-2-enoyl-CoA reductase: 112217559, 112223100.
Step 21: Dodecanoyl-[acyl-carrier protein] + Malonyl-[acyl-carrier protein] => 3-Oxotetradecanoyl-[acp]. Dodecanoyl-[acyl-carrier protein] + Malonyl-[acyl-carrier protein] <=> 3-Oxotetradecanoyl-[acp] + CO2 + Acyl-carrier protein (R04726, EC 2.3.1.179, 2.3.1.85). Catalysed by fatty acid synthase, animal type: 112224492, 121841053; 3-oxoacyl-[acyl-carrier-protein] synthase II: oxsm.
Step 22: 3-Oxotetradecanoyl-[acp] => (3R)-3-Hydroxytetradecanoyl-[acyl-carrier protein]. (3R)-3-Hydroxytetradecanoyl-[acyl-carrier protein] + NADP+ <=> 3-Oxotetradecanoyl-[acp] + NADPH + H+ (R04566, EC 2.3.1.85, 1.1.1.-). Catalysed by fatty acid synthase, animal type: 112224492, 121841053; carbonyl reductase 4 / 3-oxoacyl-[acyl-carrier protein] reductase beta subunit: 112248991, cbr4.
Step 23: (3R)-3-Hydroxytetradecanoyl-[acyl-carrier protein] => trans-Tetradec-2-enoyl-[acp]. (3R)-3-Hydroxytetradecanoyl-[acyl-carrier protein] <=> trans-Tetradec-2-enoyl-[acp] + H2O (R04568, EC 2.3.1.85, 4.2.1.-). Catalysed by fatty acid synthase, animal type: 112224492, 121841053; 3-hydroxyacyl-thioester dehydratase, animal type: 112255101.
Step 24: trans-Tetradec-2-enoyl-[acp] => Tetradecanoyl-[acp]. Tetradecanoyl-[acp] + NADP+ <=> trans-Tetradec-2-enoyl-[acp] + NADPH + H+ (R04967, EC 2.3.1.85, 1.3.1.-). Catalysed by fatty acid synthase, animal type: 112224492, 121841053; mitochondrial enoyl-[acyl-carrier protein] reductase / trans-2-enoyl-CoA reductase: 112217559, 112223100.
Step 25: Tetradecanoyl-[acp] + Malonyl-[acyl-carrier protein] => 3-Oxohexadecanoyl-[acp]. Tetradecanoyl-[acp] + Malonyl-[acyl-carrier protein] <=> 3-Oxohexadecanoyl-[acp] + CO2 + Acyl-carrier protein (R04968, EC 2.3.1.179, 2.3.1.85). Catalysed by fatty acid synthase, animal type: 112224492, 121841053; 3-oxoacyl-[acyl-carrier-protein] synthase II: oxsm.
Step 26: 3-Oxohexadecanoyl-[acp] => (3R)-3-Hydroxypalmitoyl-[acyl-carrier protein]. (3R)-3-Hydroxypalmitoyl-[acyl-carrier protein] + NADP+ <=> 3-Oxohexadecanoyl-[acp] + NADPH + H+ (R04543, EC 2.3.1.85, 1.1.1.-). Catalysed by fatty acid synthase, animal type: 112224492, 121841053; carbonyl reductase 4 / 3-oxoacyl-[acyl-carrier protein] reductase beta subunit: 112248991, cbr4.
Step 27: (3R)-3-Hydroxypalmitoyl-[acyl-carrier protein] => trans-Hexadec-2-enoyl-[acp]. (3R)-3-Hydroxypalmitoyl-[acyl-carrier protein] <=> trans-Hexadec-2-enoyl-[acp] + H2O (R04544, EC 2.3.1.85, 4.2.1.-). Catalysed by fatty acid synthase, animal type: 112224492, 121841053; 3-hydroxyacyl-thioester dehydratase, animal type: 112255101.
Step 28: trans-Hexadec-2-enoyl-[acp] => Hexadecanoyl-[acp]. Hexadecanoyl-[acp] + NADP+ <=> trans-Hexadec-2-enoyl-[acp] + NADPH + H+ (R04970, EC 2.3.1.85, 1.3.1.-). Catalysed by fatty acid synthase, animal type: 112224492, 121841053; mitochondrial enoyl-[acyl-carrier protein] reductase / trans-2-enoyl-CoA reductase: 112217559, 112223100.

## beta-Oxidation (module M00087, complete in this genome)
Step 1: Palmitoyl-CoA => trans-Hexadec-2-enoyl-CoA. Palmitoyl-CoA + FAD <=> trans-Hexadec-2-enoyl-CoA + FADH2 (R01279, EC 1.3.3.6, 1.3.8.7, 1.3.8.8, 1.3.8.9). Catalysed by acyl-CoA oxidase: acox3 (112214543), acox1 (112230324), 112245506; acyl-CoA dehydrogenase: acadm (112247894); long-chain-acyl-CoA dehydrogenase: acadl (112214841); very long chain acyl-CoA dehydrogenase: acadvl (112216747).
Step 2: trans-Hexadec-2-enoyl-CoA <=> (S)-3-Hydroxyhexadecanoyl-CoA. (S)-3-Hydroxyhexadecanoyl-CoA <=> trans-Hexadec-2-enoyl-CoA + H2O (R04738, EC 4.2.1.17). Catalysed by enoyl-CoA hydratase: echs1 (112252753); enoyl-CoA hydratase / 3-hydroxyacyl-CoA dehydrogenase / 3,2-trans-enoyl-CoA isomerase: ehhadh (112218409); enoyl-CoA hydratase / long-chain 3-hydroxyacyl-CoA dehydrogenase: 112256902, hadhab (112261537).
Step 3: (S)-3-Hydroxyhexadecanoyl-CoA <=> 3-Oxopalmitoyl-CoA. (S)-3-Hydroxyhexadecanoyl-CoA + NAD+ <=> 3-Oxopalmitoyl-CoA + NADH + H+ (R04737, EC 1.1.1.211, 1.1.1.35). Catalysed by 3-hydroxyacyl-CoA dehydrogenase: hadh (112239253); enoyl-CoA hydratase / 3-hydroxyacyl-CoA dehydrogenase / 3,2-trans-enoyl-CoA isomerase: ehhadh; enoyl-CoA hydratase / long-chain 3-hydroxyacyl-CoA dehydrogenase: 112256902, hadhab.
Step 4: 3-Oxopalmitoyl-CoA <=> Tetradecanoyl-CoA + Acetyl-CoA. Tetradecanoyl-CoA + Acetyl-CoA <=> CoA + 3-Oxopalmitoyl-CoA (R03991, EC 2.3.1.16). Catalysed by acetyl-CoA acyltransferase 2: 112248600, acaa2 (112262751); acetyl-CoA acyltransferase: hadhb (112238055); acetyl-CoA acyltransferase 1: acaa1 (112235894).
Step 5: Tetradecanoyl-CoA => trans-Tetradec-2-enoyl-CoA. Tetradecanoyl-CoA + FAD <=> trans-Tetradec-2-enoyl-CoA + FADH2 (R03990, EC 1.3.3.6, 1.3.8.7, 1.3.8.8, 1.3.8.9). Catalysed by acyl-CoA oxidase: acox3, acox1, 112245506; acyl-CoA dehydrogenase: acadm; long-chain-acyl-CoA dehydrogenase: acadl; very long chain acyl-CoA dehydrogenase: acadvl.
Step 6: trans-Tetradec-2-enoyl-CoA <=> (S)-3-Hydroxytetradecanoyl-CoA. (S)-3-Hydroxytetradecanoyl-CoA <=> trans-Tetradec-2-enoyl-CoA + H2O (R04740, EC 4.2.1.17). Catalysed by enoyl-CoA hydratase: echs1; enoyl-CoA hydratase / 3-hydroxyacyl-CoA dehydrogenase / 3,2-trans-enoyl-CoA isomerase: ehhadh; enoyl-CoA hydratase / long-chain 3-hydroxyacyl-CoA dehydrogenase: 112256902, hadhab.
Step 7: (S)-3-Hydroxytetradecanoyl-CoA <=> 3-Oxotetradecanoyl-CoA. (S)-3-Hydroxytetradecanoyl-CoA + NAD+ <=> 3-Oxotetradecanoyl-CoA + NADH (R04739, EC 1.1.1.211, 1.1.1.35). Catalysed by 3-hydroxyacyl-CoA dehydrogenase: hadh; enoyl-CoA hydratase / 3-hydroxyacyl-CoA dehydrogenase / 3,2-trans-enoyl-CoA isomerase: ehhadh; enoyl-CoA hydratase / long-chain 3-hydroxyacyl-CoA dehydrogenase: 112256902, hadhab.
Step 8: 3-Oxotetradecanoyl-CoA <=> Lauroyl-CoA + Acetyl-CoA. Lauroyl-CoA + Acetyl-CoA <=> CoA + 3-Oxotetradecanoyl-CoA (R03858, EC 2.3.1.16). Catalysed by acetyl-CoA acyltransferase 2: 112248600, acaa2; acetyl-CoA acyltransferase: hadhb; acetyl-CoA acyltransferase 1: acaa1.
Step 9: Lauroyl-CoA => 2-trans-Dodecenoyl-CoA. Lauroyl-CoA + FAD <=> 2-trans-Dodecenoyl-CoA + FADH2 (R03857, EC 1.3.3.6, 1.3.8.7, 1.3.8.8). Catalysed by acyl-CoA oxidase: acox3, acox1, 112245506; acyl-CoA dehydrogenase: acadm; long-chain-acyl-CoA dehydrogenase: acadl.
Step 10: 2-trans-Dodecenoyl-CoA <=> (S)-3-Hydroxydodecanoyl-CoA. (S)-3-Hydroxydodecanoyl-CoA <=> 2-trans-Dodecenoyl-CoA + H2O (R04170, EC 4.2.1.17). Catalysed by enoyl-CoA hydratase: echs1; enoyl-CoA hydratase / 3-hydroxyacyl-CoA dehydrogenase / 3,2-trans-enoyl-CoA isomerase: ehhadh; enoyl-CoA hydratase / long-chain 3-hydroxyacyl-CoA dehydrogenase: 112256902, hadhab.
Step 11: (S)-3-Hydroxydodecanoyl-CoA <=> 3-Oxododecanoyl-CoA. (S)-3-Hydroxydodecanoyl-CoA + NAD+ <=> 3-Oxododecanoyl-CoA + NADH + H+ (R04741, EC 1.1.1.211, 1.1.1.35). Catalysed by 3-hydroxyacyl-CoA dehydrogenase: hadh; enoyl-CoA hydratase / 3-hydroxyacyl-CoA dehydrogenase / 3,2-trans-enoyl-CoA isomerase: ehhadh; enoyl-CoA hydratase / long-chain 3-hydroxyacyl-CoA dehydrogenase: 112256902, hadhab.
Step 12: 3-Oxododecanoyl-CoA <=> Decanoyl-CoA + Acetyl-CoA. Decanoyl-CoA + Acetyl-CoA <=> CoA + 3-Oxododecanoyl-CoA (R04742, EC 2.3.1.16). Catalysed by acetyl-CoA acyltransferase 2: 112248600, acaa2; acetyl-CoA acyltransferase: hadhb; acetyl-CoA acyltransferase 1: acaa1.
Step 13: Decanoyl-CoA => trans-Dec-2-enoyl-CoA. Decanoyl-CoA + FAD <=> trans-Dec-2-enoyl-CoA + FADH2 (R04754, EC 1.3.3.6, 1.3.8.7, 1.3.8.8). Catalysed by acyl-CoA oxidase: acox3, acox1, 112245506; acyl-CoA dehydrogenase: acadm; long-chain-acyl-CoA dehydrogenase: acadl.
Step 14: trans-Dec-2-enoyl-CoA <=> (S)-Hydroxydecanoyl-CoA. (S)-Hydroxydecanoyl-CoA <=> trans-Dec-2-enoyl-CoA + H2O (R04744, EC 4.2.1.17). Catalysed by enoyl-CoA hydratase: echs1; enoyl-CoA hydratase / 3-hydroxyacyl-CoA dehydrogenase / 3,2-trans-enoyl-CoA isomerase: ehhadh; enoyl-CoA hydratase / long-chain 3-hydroxyacyl-CoA dehydrogenase: 112256902, hadhab.
Step 15: (S)-Hydroxydecanoyl-CoA <=> 3-Oxodecanoyl-CoA. (S)-Hydroxydecanoyl-CoA + NAD+ <=> 3-Oxodecanoyl-CoA + NADH + H+ (R04743, EC 1.1.1.211, 1.1.1.35). Catalysed by 3-hydroxyacyl-CoA dehydrogenase: hadh; enoyl-CoA hydratase / 3-hydroxyacyl-CoA dehydrogenase / 3,2-trans-enoyl-CoA isomerase: ehhadh; enoyl-CoA hydratase / long-chain 3-hydroxyacyl-CoA dehydrogenase: 112256902, hadhab.
Step 16: 3-Oxodecanoyl-CoA <=> Octanoyl-CoA + Acetyl-CoA. Octanoyl-CoA + Acetyl-CoA <=> CoA + 3-Oxodecanoyl-CoA (R03778, EC 2.3.1.16). Catalysed by acetyl-CoA acyltransferase 2: 112248600, acaa2; acetyl-CoA acyltransferase: hadhb; acetyl-CoA acyltransferase 1: acaa1.
Step 17: Octanoyl-CoA => trans-Oct-2-enoyl-CoA. Octanoyl-CoA + FAD <=> trans-Oct-2-enoyl-CoA + FADH2 (R03777, EC 1.3.3.6, 1.3.8.7, 1.3.8.8). Catalysed by acyl-CoA oxidase: acox3, acox1, 112245506; acyl-CoA dehydrogenase: acadm; long-chain-acyl-CoA dehydrogenase: acadl.
Step 18: trans-Oct-2-enoyl-CoA <=> (S)-3-Hydroxyoctanoyl-CoA. (S)-3-Hydroxyoctanoyl-CoA <=> trans-Oct-2-enoyl-CoA + H2O (R04746, EC 4.2.1.17). Catalysed by enoyl-CoA hydratase: echs1; enoyl-CoA hydratase / 3-hydroxyacyl-CoA dehydrogenase / 3,2-trans-enoyl-CoA isomerase: ehhadh; enoyl-CoA hydratase / long-chain 3-hydroxyacyl-CoA dehydrogenase: 112256902, hadhab.
Step 19: (S)-3-Hydroxyoctanoyl-CoA <=> 3-Oxooctanoyl-CoA. (S)-3-Hydroxyoctanoyl-CoA + NAD+ <=> 3-Oxooctanoyl-CoA + NADH + H+ (R04745, EC 1.1.1.211, 1.1.1.35). Catalysed by 3-hydroxyacyl-CoA dehydrogenase: hadh; enoyl-CoA hydratase / 3-hydroxyacyl-CoA dehydrogenase / 3,2-trans-enoyl-CoA isomerase: ehhadh; enoyl-CoA hydratase / long-chain 3-hydroxyacyl-CoA dehydrogenase: 112256902, hadhab.
Step 20: 3-Oxooctanoyl-CoA <=> Hexanoyl-CoA + Acetyl-CoA. Hexanoyl-CoA + Acetyl-CoA <=> CoA + 3-Oxooctanoyl-CoA (R04747, EC 2.3.1.16). Catalysed by acetyl-CoA acyltransferase 2: 112248600, acaa2; acetyl-CoA acyltransferase: hadhb; acetyl-CoA acyltransferase 1: acaa1.
Step 21: Hexanoyl-CoA => trans-Hex-2-enoyl-CoA. Hexanoyl-CoA + FAD <=> trans-Hex-2-enoyl-CoA + FADH2 (R04751, EC 1.3.3.6, 1.3.8.1, 1.3.8.5, 1.3.8.7, 1.3.8.8). Catalysed by acyl-CoA oxidase: acox3, acox1, 112245506; butyryl-CoA dehydrogenase: 112220230, 112230855; acyl-CoA dehydrogenase: acadm; long-chain-acyl-CoA dehydrogenase: acadl; short-chain 2-methylacyl-CoA dehydrogenase: acadsb (112236388).
Step 22: trans-Hex-2-enoyl-CoA <=> (S)-Hydroxyhexanoyl-CoA. (S)-Hydroxyhexanoyl-CoA <=> trans-Hex-2-enoyl-CoA + H2O (R04749, EC 4.2.1.17). Catalysed by enoyl-CoA hydratase: echs1; enoyl-CoA hydratase / 3-hydroxyacyl-CoA dehydrogenase / 3,2-trans-enoyl-CoA isomerase: ehhadh; enoyl-CoA hydratase / long-chain 3-hydroxyacyl-CoA dehydrogenase: 112256902, hadhab.
Step 23: (S)-Hydroxyhexanoyl-CoA <=> 3-Oxohexanoyl-CoA. (S)-Hydroxyhexanoyl-CoA + NAD+ <=> 3-Oxohexanoyl-CoA + NADH + H+ (R04748, EC 1.1.1.211, 1.1.1.35). Catalysed by 3-hydroxyacyl-CoA dehydrogenase: hadh; enoyl-CoA hydratase / 3-hydroxyacyl-CoA dehydrogenase / 3,2-trans-enoyl-CoA isomerase: ehhadh; enoyl-CoA hydratase / long-chain 3-hydroxyacyl-CoA dehydrogenase: 112256902, hadhab.
Step 24: 3-Oxohexanoyl-CoA <=> Butanoyl-CoA + Acetyl-CoA. Acetyl-CoA + Butanoyl-CoA <=> CoA + 3-Oxohexanoyl-CoA (R01177, EC 2.3.1.16, 2.3.1.9). Catalysed by acetyl-CoA C-acetyltransferase: acat2 (112217796), acat1 (112228596); acetyl-CoA acyltransferase 2: 112248600, acaa2; acetyl-CoA acyltransferase: hadhb; acetyl-CoA acyltransferase 1: acaa1.
